1891207.3 (emmamglass/ProbioticsAndWomensHealth): Amino sugar and nucleotide sugar metabolism
Organism: Thaumasiovibrio subtropicus
25 reactions and 35 genes.
The model file names no subsystems; reactions are grouped by the subsystem or pathway that their identifiers have in BiGG, VMH, KEGG or MetaCyc, so a group may be only a fragment of its pathway.
Identifiers like psem:TO66_26510 are KEGG genes, often of other species, which seem to stand in for this genome's matching genes.

- UDP-2-acetamido-4-amino-2,4,6-trideoxy-beta-L-altrose + Acetyl-CoA → UDP-2,4-bis(acetamido)-2,4,6-trideoxy-beta-L-altropyranose + CoA + H+ in the cytosol. acetyl-CoA:UDP-4-amino-4,6-dideoxy-N-acetyl-beta-L-altrosamine 4-N-acetyltransferase (EC 2.3.1.-, 2.3.1.202), encoded by psem:TO66_26510.
- UDP-2,4-bis(acetamido)-2,4,6-trideoxy-beta-L-altropyranose + H2O ⇌ 2,4-Bis(acetamido)-2,4,6-trideoxy-beta-L-altropyranose + UDP in the cytosol. UDP-2,4-bis(acetamido)-2,4,6-trideoxy-beta-L-altropyranose hydrolase (EC 3.6.1.57), encoded by prq:CYG50_16675.
- 2,4-Bis(acetamido)-2,4,6-trideoxy-beta-L-altropyranose + H2O + Phosphoenolpyruvate → 5,7-Bis(acetylamino)-3,5,7,9-tetradeoxy-L-glycero-alpha-L-manno-2-nonulopyranosonic acid + Phosphate in the cytosol. phosphoenolpyruvate:2,4-bis(acetylamino)-2,4,6-trideoxy-beta-L-altropyranose transferase (phosphate-hydrolysing, 2,7-acetylamino-transfering, 2-carboxy-2-oxoethyl-forming) (EC 2.5.1.97), encoded by cste:H3L98_05395.
- CTP + 5,7-Bis(acetylamino)-3,5,7,9-tetradeoxy-L-glycero-alpha-L-manno-2-nonulopyranosonic acid → CMP-5,7-diacetamido-3,5,7,9-tetradeoxy-L-glycero-alpha-L-manno-non-2-ulopyranosonate + PPi + H+ in the cytosol. CTP:pseudaminate cytidylyltransferase (EC 2.7.7.81), encoded by prq:CYG50_16680.
- Chitobiose + H2O ⇌ 2 N-Acetyl-beta-D-glucosamine in the cytosol. chitobiose N-acetylglucosaminohydrolase (EC 3.2.1.52), encoded by asr:WL1483_693 or abra:BN85314460 or aeo:O23A_p1945 or ppr:PBPRB0828 or pgb:H744_2c3277 or vsp:VS_II0041 or vpk:M636_17965 or pgb:H744_1c1612.
- N-Acetyl-beta-D-glucosamine + Protein N-pros-phosphohistidine ⇌ N-Acetyl-D-glucosamine 6-phosphate + Protein histidine in the cytosol. Protein-N(pai)-phosphohistidine:sugar N(pai)-phosphotransferase (EC 2.7.1.69), encoded by vfi:VF_0808 or vni:VIBNI_A1455 or vow:A9237_03680.
- 2-acetamido-3-O-[(1R)-1-carboxylatoethyl]-2-deoxy-6-O-phosphonato-beta-D-glucopyranose + H2O ⇌ D-Lactate + N-Acetyl-D-glucosamine 6-phosphate in the cytosol. N-Acetylmuramate 6-Phosphate Hydro-Lyase (N-Acetyl-D-Glucosamine 6-Phosphate Forming) (EC 4.2.1.126), encoded by ppr:PBPRB0267 or vsc:VSVS12_01456.
- ATP + N-Acetyl-beta-D-glucosamine ⇌ ADP + H+ + N-Acetyl-D-glucosamine 6-phosphate in the cytosol. Atp:N-Acetyl-D-Glucosamine 6-Phosphotransferase (EC 2.7.1.59), encoded by vsc:VSVS12_01728.
- H2O + N-Acetyl-D-glucosamine 6-phosphate ⇌ Acetate + D-Glucosamine phosphate in the cytosol. N-Acetyl-D-glucosamine-6-phosphate amidohydrolase (EC 3.5.1.25), encoded by vni:VIBNI_A2582.
- D-Glucosamine phosphate + H2O ⇌ 6-O-phosphonato-beta-D-fructofuranose + NH3 in the cytosol. D-Glucosamine-6-Phosphate Aminohydrolase (Ketol Isomerizing) (EC 3.5.99.6), encoded by pgb:H744_2c1237.
- GLUM + ATP ⇌ ADP + H+ + D-Glucosamine phosphate in the cytosol. Atp:D-Glucosamine 6-Phosphotransferase (EC 2.7.1.1, 2.7.1.8), encoded by pds:CAY62_01655.
- Acetyl-CoA + D-Glucosamine phosphate → CoA + H+ + N-Acetyl-D-glucosamine 6-phosphate in the cytosol. Glucosamine-Phosphate N-Acetyltransferase (EC 2.3.1.4), encoded by nue:C5F50_04145.
- D-Glucosamine phosphate ⇌ D-Glucosamine1-phosphate in the cytosol. Phosphoglucosamine Mutase (EC 5.4.2.10), encoded by pgb:H744_2c3185.
- D-Glucosamine1-phosphate + Acetyl-CoA → CoA + H+ + N-Acetyl-D-glucosamine1-phosphate in the cytosol. Glucosamine-1-Phosphate N-Acetyltransferase (EC 2.3.1.157), encoded by pgb:H744_2c0297.
- N-Acetyl-D-glucosamine1-phosphate + UTP ⇌ PPi + UDP-N-acetylglucosamine in the cytosol. Udp-N-Acetylglucosamine Diphosphorylase (EC 2.7.7.23), encoded by pgb:H744_2c0297.
- UDP-N-acetylglucosamine → UDP-2-acetamido-2,6-dideoxy-beta-L-arabino-4-hexulose + H2O in the cytosol. Udp-N-Acetylglucosamine Hydro-Lyase (Inverting; Udp-2-Acetamido-2,6-Dideoxy-Beta-L-Arabino-Hexos-4-Ulose-Forming) (EC 4.2.1.115), encoded by samy:DB32_004138 or vcc:FAZ90_14255.
- UDP-2-acetamido-4-amino-2,4,6-trideoxy-beta-L-altrose + 2-Oxoglutarate ⇌ L-Glutamate + UDP-2-acetamido-2,6-dideoxy-beta-L-arabino-4-hexulose in the cytosol. Udp-4-Amino-4,6-Dideoxy-N-Acetyl-Beta-L-Altrosamine:2-Oxoglutarate Aminotransferase (EC 2.6.1.92), encoded by tid:Thein_0446.
- UDP-N-acetylglucosamine ⇌ UDP-N-acetyl-D-galactosamine in the cytosol. UDP-N-acetyl-D-glucosamine 4-epimerase (EC 5.1.3.2, 5.1.3.7), encoded by salr:FQU85_07855.
- UDP-N-acetylglucosamine + Phosphoenolpyruvate → UDP-N-acetylglucosamine enolpyruvate + Phosphate in the cytosol. Phosphoenolpyruvate:Udp-N-Acetyl-D-Glucosamine 1-Carboxyvinyl-Transferase (EC 2.5.1.7), encoded by pds:CAY62_12430 or mpli:E1742_16830.
- NADP + UDP-MurNAc ⇌ UDP-N-acetylglucosamine enolpyruvate + NADPH + H+ in the cytosol. UDP-N-acetylmuramate:NADP+ oxidoreductase (EC 1.1.1.158, 1.3.1.98), encoded by ppr:PBPRA3446.
- UDP-MurNAc + NAD ⇌ NADH + H+ + UDP-N-acetylglucosamine enolpyruvate in the cytosol. UDP-N-acetylmuramate:NADP+ oxidoreductase (EC 1.1.1.158, 1.3.1.98), encoded by ppr:PBPRA3446.
- N-Acetylmuramate + Protein N-pros-phosphohistidine ⇌ Protein histidine + 2-acetamido-3-O-[(1R)-1-carboxylatoethyl]-2-deoxy-6-O-phosphonato-beta-D-glucopyranose in the cytosol. Protein-N(pai)-phosphohistidine:sugar N(pai)-phosphotransferase (EC 2.7.1.69), encoded by vsc:VSVS12_00928.
- CDP-glucose → CDP-4-dehydro-6-deoxy-D-glucose + H2O in the cytosol. CDPglucose 4,6-hydro-lyase (EC 4.2.1.45), encoded by sdn:Sden_2656.
- CDP-4-dehydro-3,6-dideoxy-D-glucose + H2O + NAD ⇌ NADH + H+ + CDP-4-dehydro-6-deoxy-D-glucose in the cytosol. CDP-4-dehydro-3,6-dideoxy-D-glucose:NAD+ 3-oxydoreductase (EC 1.17.1.1), encoded by kie:NCTC12125_00623 or thk:CCZ27_22210.
- H2O + NADP + CDP-4-dehydro-3,6-dideoxy-D-glucose ⇌ NADPH + H+ + CDP-4-dehydro-6-deoxy-D-glucose in the cytosol. CDP-4-dehydro-3,6-dideoxy-D-glucose:NADP+ 3-oxydoreductase (EC 1.17.1.1), encoded by kie:NCTC12125_00623 or thk:CCZ27_22210.

Genes: samy:DB32_004138, vcc:FAZ90_14255, vfi:VF_0808, vni:VIBNI_A1455, vow:A9237_03680, psem:TO66_26510, ppr:PBPRB0267, vsc:VSVS12_01456, pgb:H744_2c1237, cste:H3L98_05395, asr:WL1483_693, abra:BN85314460, aeo:O23A_p1945, ppr:PBPRB0828, pgb:H744_2c3277, vsp:VS_II0041, vpk:M636_17965, pgb:H744_1c1612, sdn:Sden_2656, tid:Thein_0446, vsc:VSVS12_01728, kie:NCTC12125_00623, thk:CCZ27_22210, ppr:PBPRA3446, pds:CAY62_01655, salr:FQU85_07855, vsc:VSVS12_00928, prq:CYG50_16675, nue:C5F50_04145, vni:VIBNI_A2582, prq:CYG50_16680, pds:CAY62_12430, mpli:E1742_16830, pgb:H744_2c0297, pgb:H744_2c3185